Tyrosine metabolism in Simkania negevensis (strain ATCC VR-1471 / Z)
Subsystem of Path2Models BMID000000141957, a genome-scale metabolic model of Simkania negevensis (strain ATCC VR-1471 / Z). It holds 6 reactions and 7 genes.
The model assigns no subsystems; reactions are grouped by the KEGG pathway of their KEGG reaction, so a group may be only a fragment of its pathway. Arrows are two-way because the pipeline did not curate directions.

- 2 H(+) + NADH(2-) + succinate(2-) ⇌ 4-oxobutanoate + H2O + NAD(+) in the intracellular. Succinate-semialdehyde:NAD+ oxidoreductase (EC 1.2.1.16, 1.2.1.24), encoded by SNE_A02530 or SNE_A19100. KEGG R00713.
- 2 H(+) + succinate(2-) + NADPH ⇌ 4-oxobutanoate + H2O + NADP(+) in the intracellular. Succinate-semialdehyde:NADP+ oxidoreductase (EC 1.2.1.16, 1.2.1.79), encoded by SNE_A02530 or SNE_A19100 or MetaCyc_GHY3_259_MONOMER or MetaCyc_GHY3_1946_MONOMER. KEGG R00714.
- 2-oxoglutarate + L-tyrosine zwitterion ⇌ 3-(4-hydroxyphenyl)pyruvate + L-glutamate in the intracellular. L-tyrosine:2-oxoglutarate aminotransferase (EC 2.6.1.1, 2.6.1.5, 2.6.1.57, 2.6.1.9), encoded by SNE_A00840 or MetaCyc_GHY3_86_MONOMER. KEGG R00734.
- H(+) + H2O + dioxygen + L-tyrosine zwitterion ⇌ H(+) + NH4(+) + 3-(4-hydroxyphenyl)pyruvate + hydrogen peroxide in the intracellular. L-Tyrosine:oxygen oxidoreductase (deaminating) (EC 1.4.3.2), encoded by SNE_A00840. KEGG R00729.
- pyruvate + L-tyrosine zwitterion ⇌ 3-(4-hydroxyphenyl)pyruvate + L-alanine zwitterion in the intracellular. L-tyrosine:pyruvate aminotransferase (EC 2.6.1.58), encoded by SNE_A00840. KEGG R09254.
- H(+) + S-adenosyl-L-homocysteine + Hordenine ⇌ S-adenosyl-L-methionine + N-methyltyraminium in the intracellular. R03943 (EC 2.1.1.-), encoded by SNE_A03860. KEGG R03943.

Genes: SNE_A02530, SNE_A19100, MetaCyc_GHY3_259_MONOMER, MetaCyc_GHY3_1946_MONOMER, SNE_A00840, MetaCyc_GHY3_86_MONOMER, SNE_A03860